One subsystem of Path2Models BMID000000140989, a genome-scale metabolic model of Salmonella bongori (strain ATCC 43975 / DSM 13772 / NCTC 12419): 16 reactions and 22 genes.
The model assigns no subsystems; reactions are grouped by the KEGG pathway of their KEGG reaction, so a group may be only a fragment of its pathway. Arrows are two-way because the pipeline did not curate directions.

reaction | equation | compartment | EC | gene rule | PMID
Acetyl-CoA:acetyl-CoA C-acetyltransferase | CoA + acetoacetyl-CoA(4-) <=> 2 acetyl-CoA(4-) | intracellular | 2.3.1.16, 2.3.1.9 | SBG_RS13525 | -
1-Deoxy-D-xylulose-5-phosphate pyruvate-lyase (carboxylating) | H(+) + pyruvate + D-glyceraldehyde 3-phosphate <=> CO(2) + 1-deoxy-D-xylulose 5-phosphate(2-) | intracellular | 2.2.1.7 | dxs or MetaCyc_GJAH_383_MONOMER | -
1-Deoxy-D-xylulose-5-phosphate isomeroreductase | H(+) + NADPH + 1-deoxy-D-xylulose 5-phosphate(2-) <=> 2-C-methyl-D-erythritol 4-phosphate(2-) + NADP(+) | intracellular | 1.1.1.267 | ispC or MetaCyc_GJAH_210_MONOMER | -
CTP: 2-C-Methyl-D-erythritol 4-phosphate cytidylyltransferase | H(+) + diphosphate(3-) + 4-CDP-2-C-methyl-D-erythritol(2-) <=> H(+) + 2-C-methyl-D-erythritol 4-phosphate(2-) + CTP(3-) | intracellular | 2.7.7.60 | ispD or MetaCyc_GJAH_2559_MONOMER | -
dimethyallyl diphosphate:NADP+ oxidoreductase | Dimethylallyl diphosphate + H2O + NADP(+) <=> H(+) + NADPH + 1-hydroxy-2-methyl-2-(E)-butenyl 4-diphosphate | intracellular | 1.17.1.2 | ispH or MetaCyc_GJAH_47_MONOMER | -
(E)-4-hydroxy-3-methylbut-2-en-1-yl-diphosphate:oxidized ferredoxin oxidoreductase (hydrating) | H(+) + 2-C-methyl-D-erythritol 2,4-cyclic diphosphate(2-) + 2 reduced ferredoxin <=> 2 oxidized ferredoxin + H2O + 1-hydroxy-2-methyl-2-(E)-butenyl 4-diphosphate | intracellular | 1.17.7.1 | ispG or MetaCyc_GJAH_2308_MONOMER | -
R08210 | Dimethylallyl diphosphate + H2O + NAD(+) <=> H(+) + NADH(2-) + 1-hydroxy-2-methyl-2-(E)-butenyl 4-diphosphate | intracellular | 1.17.1.2 | ispH | -
isopentenyl-diphosphate:NAD(P)+ oxidoreductase | H2O + NADP(+) + Isopentenyl diphosphate <=> H(+) + NADPH + 1-hydroxy-2-methyl-2-(E)-butenyl 4-diphosphate | intracellular | 1.17.1.2 | ispH or MetaCyc_GJAH_47_MONOMER | -
isopentenyl-diphosphate:NAD+ oxidoreductase | H2O + NAD(+) + Isopentenyl diphosphate <=> H(+) + NADH(2-) + 1-hydroxy-2-methyl-2-(E)-butenyl 4-diphosphate | intracellular | 1.17.1.2 | ispH | -
ATP:4-(Cytidine 5'-diphospho)-2-C-methyl-D-erythritol 2-phosphotransferase | H(+) + 4-CDP-2-C-methyl-D-erythritol 2-phosphate + ADP <=> 4-CDP-2-C-methyl-D-erythritol(2-) + ATP | intracellular | 2.7.1.148 | ispE or MetaCyc_GJAH_1649_MONOMER | -
2-Phospho-4-(cytidine 5'-diphospho)-2-C-methyl-D-erythritol CMP-lyase (cyclizing) | 4-CDP-2-C-methyl-D-erythritol 2-phosphate <=> 2-C-methyl-D-erythritol 2,4-cyclic diphosphate(2-) + CMP | intracellular | 4.6.1.12 | ispF or MetaCyc_GJAH_2558_MONOMER | -
Isopentenyl-diphosphate delta3-delta2-isomerase | Dimethylallyl diphosphate <=> Isopentenyl diphosphate | intracellular | 5.3.3.2 | idi or MetaCyc_GJAH_2647_MONOMER | -
GPPSYN-RXN | Dimethylallyl diphosphate + Isopentenyl diphosphate <=> Geranyl diphosphate + diphosphate(3-) | intracellular | 2.5.1.1, 2.5.1.10, 2.5.1.29 | ispA | -
Geranyl-diphosphate:isopentenyl-diphosphate geranyltrans-transferase | Geranyl diphosphate + Isopentenyl diphosphate <=> diphosphate(3-) + Farnesyl diphosphate | intracellular | 2.5.1.1, 2.5.1.10, 2.5.1.29 | ispA or MetaCyc_GJAH_384_MONOMER | -
(2E,6E)-farnesyl-diphosphate:isopentenyl-diphosphate cistransferase (adding 8 isopentenyl units) | Farnesyl diphosphate + 8 Isopentenyl diphosphate <=> 8 diphosphate(3-) + Undecaprenyl diphosphate | intracellular | 2.5.1.31 | ispU | -
(2E,6E)-farnesyl-diphosphate:isopentenyl-diphosphate farnesyltranstransferase (adding 5 isopentenyl units) | Farnesyl diphosphate + 5 Isopentenyl diphosphate <=> 5 diphosphate(3-) + all-trans-Octaprenyl diphosphate | intracellular | 2.5.1.90 | ispB or MetaCyc_GJAH_2953_MONOMER | -

Subsystem: Terpenoid backbone biosynthesis